One subsystem of AGORA 1.03 Bacillus mojavensis RO-H-1 = KCTC3706, a genome-scale metabolic model of Bacillus mojavensis RO-H-1 = KCTC3706: 15 reactions and 18 genes.

reaction | equation | compartment | EC | gene rule | PMID
Formate Dehydrogenase | Formate + Nicotinamide adenine dinucleotide -> carbon dioxide + Nicotinamide adenine dinucleotide - reduced | cytosol | 1.2.1.2 | (g.206745.CDS.3926 or g.206745.CDS.1488) or (g.206745.CDS.1481 or g.206745.CDS.2291) or g.206745.CDS.2383 | -
glu-L[c]:ferredoxin oxidoreductase (transaminating) | Oxidized ferredoxin + 2 L-glutamate(1-) <-> 2-Oxoglutarate + Reduced ferredoxin + L-glutamine | cytosol | - | 1051501.3.peg.1935 or 1051501.3.peg.1936 | -
lacaldehyde reductase (S-propane-1,2-diol forming) | proton + (S)-lactaldehyde + Nicotinamide adenine dinucleotide - reduced <-> (S)-propane-1,2-diol + Nicotinamide adenine dinucleotide | cytosol | 1.1.1.77 | - | -
(R,R)-tartrate carboxy-lyase (D-glycerate-forming) | proton + L-tartrate <-> carbon dioxide + D-glycerate | cytosol | - | g.206745.CDS.3518 and g.206745.CDS.3518 | -
tartronate semialdehyde reductase | 2-Hydroxy-3-oxopropanoate + proton + Nicotinamide adenine dinucleotide - reduced <-> D-glycerate + Nicotinamide adenine dinucleotide | cytosol | 1.1.1, 1.1.1.60 | (g.206745.CDS.1475 or g.206745.CDS.2761) or (g.206745.CDS.1475 or g.206745.CDS.2761) | -
tartrate dehydrogenase | Nicotinamide adenine dinucleotide + L-tartrate <-> proton + Nicotinamide adenine dinucleotide - reduced + Oxaloglycolate | cytosol | 1.1.1.93 | (g.206745.CDS.3518 and g.206745.CDS.3518) or g.206745.CDS.3518 | -
meso-Tartaric acid:NAD+ oxidoreductase | Nicotinamide adenine dinucleotide + meso-Tartrate <-> proton + Nicotinamide adenine dinucleotide - reduced + Oxaloglycolate | cytosol | 1.1.1.93 | (g.206745.CDS.3518 and g.206745.CDS.3518) or g.206745.CDS.3518 | -
tartronate semialdehyde reductase, NADP | 2-Hydroxy-3-oxopropanoate + proton + Nicotinamide adenine dinucleotide phosphate - reduced -> D-glycerate + Nicotinamide adenine dinucleotide phosphate | cytosol | - | (g.206745.CDS.2761 or g.206745.CDS.1475) or (g.206745.CDS.2761 or g.206745.CDS.1475) | -
Glyoxylate Oxidase | glyoxylate + Water + Nicotinamide adenine dinucleotide -> 2 proton + Nicotinamide adenine dinucleotide - reduced + oxalate(2-) | cytosol | - | g.206745.CDS.2762 or g.206745.CDS.1473 or g.206745.CDS.440 or g.206745.CDS.2825 | -
Glycolate dehydrogenase (NAD) | glyoxylate + proton + Nicotinamide adenine dinucleotide - reduced -> glycolate + Nicotinamide adenine dinucleotide | cytosol | 1.1.1.26, 1.1.1.29, 1.1.1.79 | (g.206745.CDS.620 and (g.206745.CDS.620 or g.206745.CDS.2033)) or g.206745.CDS.620 | -
Glycolate oxidase | glycolate + O2 -> glyoxylate + Hydrogen peroxide | cytosol | 1.1.3.15 | g.206745.CDS.3602 and unknown gene | -
Glycolate Dehydrogenase (NADP) | glyoxylate + proton + Nicotinamide adenine dinucleotide phosphate - reduced -> glycolate + Nicotinamide adenine dinucleotide phosphate | cytosol | 1.1.1.79 | (g.206745.CDS.620 or g.206745.CDS.2033) and g.206745.CDS.620 | -
Glycolate oxidase | glycolate + Ubiquinone-8 -> glyoxylate + Ubiquinol-8 | cytosol | - | g.206745.CDS.3602 and unknown gene and g.206745.CDS.3524 | -
Glycolate oxidase | glycolate + Menaquinone 8 -> glyoxylate + Menaquinol 8 | cytosol | - | g.206745.CDS.3524 and unknown gene and g.206745.CDS.3602 | -
Glycolate oxidase | 2-Demethylmenaquinone 8 + glycolate -> 2-Demethylmenaquinol 8 + glyoxylate | cytosol | - | unknown gene and g.206745.CDS.3524 and g.206745.CDS.3602 | -

Genes: g.206745.CDS.3926, g.206745.CDS.1488, g.206745.CDS.1481, g.206745.CDS.2291, g.206745.CDS.2383, 1051501.3.peg.1935, 1051501.3.peg.1936, g.206745.CDS.2762, g.206745.CDS.1473, g.206745.CDS.440, g.206745.CDS.2825, g.206745.CDS.620, g.206745.CDS.2033, g.206745.CDS.3602, g.206745.CDS.3524, g.206745.CDS.3518, g.206745.CDS.1475, g.206745.CDS.2761

Subsystem: Glyoxylate and dicarboxylate metabolism